Pathway: Two-component system - Pseudomonas aeruginosa LESB58
KEGG pathway pag02020
Organism: Pseudomonas aeruginosa LESB58 (Prokaryotes > Bacteria > other Gammaproteobacteria > Pseudomonas)
Projected from a reference pathway through KEGG orthologs, so not all of it need apply to this organism.
Class: Environmental Information Processing > Signal transduction

Two-component signal transduction systems enable bacteria to sense, respond, and adapt to changes in their environment or in their intracellular state. Each two-component system consists of a sensor protein-histidine kinase (HK) and a response regulator (RR). In the prototypical two-component pathway, the sensor HK phosphorylates its own conserved His residue in response to a signal(s) in the environment. Subsequently, the phosphoryl group of HK is transferred onto a specific Asp residue on the RR. The activated RR can then effect changes in cellular physiology, often by regulating gene expression. Two-component pathways thus often enable cells to sense and respond to stimuli by inducing changes in transcription.

Interactions and regulation (reference wiring, genes placed by orthology)
* Orthophosphate is linked to phoR (relation type not given).
* phoR activates phoB by phosphorylation.
* phoB induces expression of phoA.
* Nitrate/Nitrite is linked to narX (relation type not given).
* narX activates narL/PLES_29261 [narL] by phosphorylation.
* narL/PLES_29261 [narL] induces expression of narG, narH, narJ and narI.
* Magnesium cation is linked to phoQ (relation type not given).
* phoQ activates phoP by phosphorylation.
* phoP induces expression of PLES_01911 [phoN].
* Polymyxin B is linked to phoQ (relation type not given).
* Potassium cation is linked to envZ (relation type not given).
* envZ activates ompR by phosphorylation.
* PLES_41631 [rstB] activates PLES_41641 [rstA] by phosphorylation.
* creC activates creB by phosphorylation.
* PLES_18631 [cpxR] induces expression of mucD.
* rsmA induces expression of gacS.
* gacS activates gacA by phosphorylation.
* Copper is linked to copS group (copS, PLES_27711 [cusS], PLES_39761 [cusS], PLES_52721 [cusS]) (relation type not given).
* copS group activates copR group (copR, irlR, PLES_27721 [cusR], PLES_39771 [cusR]) by phosphorylation.
* two-compo/PLES_27111 [evgS] activates rocA1/PLES_00331 [evgA]/PLES_20151 [evgA] by phosphorylation.
* L-Noradrenaline/L-Adrenaline activates pmrB/PLES_28161 [qseC].
* pmrB/PLES_28161 [qseC] activates pmrA/PLES_28171 [qseB] by phosphorylation.
* pmrA/PLES_28171 [qseB] induces expression of fliC, fliA and motC/motA.
* Potassium cation activates kdpD.
* kdpD activates kdpE by phosphorylation.
* kdpE induces expression of kdpA, kdpB and kdpC.
* PLES_45861 [tctE] activates PLES_45871 [tctD] by phosphorylation.
* PLES_45871 [tctD] induces expression of PLES_31181 [tctA]/PLES_45911 [tctA], PLES_31171 [tctB]/PLES_45901 [tctB] and PLES_31161 [tctC]/PLES_45891 [tctC].
* pprA activates pprB by phosphorylation.
* pprB induces expression of cupB3 group (cupB3, cupA3, cupC3, PLES_50341 [cupE], PLES_50351 [cupE], PLES_50361 [cupE], PLES_50391 [cupE], PLES_50371 [fimC], PLES_50381 [fimD]), flp and rcpC group (rcpC, rcpA, tadZ, tadA, tadB, tadC, tadD, tadG).
* Nitrogen is linked to ntrB (relation type not given).
* ntrB activates ntrC by phosphorylation.
* ntrC induces expression of spuB group (spuB, glnA, PLES_02921 [glnA], PLES_17081 [glnA], PLES_32821 [glnA], PLES_37631 [glnA], PLES_59041 [glnA], PLES_59181 [glnA]).
* Succinate/(S)-Malate/L-Aspartate is linked to PLES_55571 [dctB]/PLES_59081 [dctB] (relation type not given).
* PLES_55571 [dctB]/PLES_59081 [dctB] activates PLES_55581 [dctD]/PLES_59071 [dctD] by phosphorylation.
* PLES_55581 [dctD]/PLES_59071 [dctD] induces expression of dctA/PLES_01201 [dctA].
* pilS activates the complex of pilR + rpoN by phosphorylation.
* The complex of pilR + rpoN induces expression of pilA.
* PLES_58801 [kinB] activates algB by phosphorylation.
* algB induces expression of algD.
* L-Noradrenaline/L-Adrenaline is linked to pmrB/PLES_28161 [qseC] (relation type not given).
* The complex of pilJ + chpA + pilI activates pilG and pilH by phosphorylation.
* The complex of PLES_01791 [cheA]/PLES_39551 [cheA] + aer group (aer, aer2, pctC, PLES_01811 [mcp], PLES_21441 [mcp], PLES_24501 [mcp], PLES_24521 [mcp], PLES_27211 [mcp], PLES_27311 [mcp], PLES_33931 [mcp], PLES_36811 [mcp], PLES_37191 [mcp], PLES_39901 [mcp], PLES_40611 [mcp], PLES_46701 [mcp], PLES_49011 [mcp], PLES_50181 [mcp], PLES_52291 [mcp], PLES_53011 [mcp], PLES_54621 [mcp]) + PLES_01781 [cheW]/PLES_39491 [cheW]/PLES_39501 [cheW] activates cheY/PLES_01801 [cheY], PLES_01741 [cheB]/PLES_39541 [cheB] and PLES_17151 [cheV] by phosphorylation.
* PLES_01741 [cheB]/PLES_39541 [cheB] inhibits aer group by demethylation.
* PLES_01761 [cheR]/PLES_17161 [cheR] activates aer group by methylation.
* Colistin (INN)/Polymyxin B (INN) is linked to PLES_35301 [parS] (relation type not given).
* PLES_35301 [parS] activates PLES_35291 [parR] by phosphorylation.
* PLES_35291 [parR] represses expression of opdB/oprD/PLES_01901 [oprD].
* PLES_35291 [parR] induces expression of PLES_33041 [mexX] and PLES_33051 [mexY].
* The complex of wspA + wspB/wspD activates wspR by phosphorylation.
* wspR is linked to 3',5'-Cyclic diGMP (relation type not given).
* chpA activates chpB by phosphorylation.
* chpB inhibits pilJ by demethylation.
* pilK activates pilJ by methylation.
* Fe-enterobactin is linked to pfeS/PLES_43861 [pfeS] (relation type not given).
* pfeS/PLES_43861 [pfeS] activates pfeR/PLES_43871 [pfeR] by phosphorylation.
* pfeR/PLES_43871 [pfeR] induces expression of pfeA/pirA.
* wspC activates wspA by methylation.
* algZ activates algR by phosphorylation.
* algR induces expression of algD.
* fleQ induces expression of fleS.
* fleS activates fleR by phosphorylation.
* rpoN induces expression of fleS.
* rpoN induces expression of PLES_38451 [aauS].
* PLES_38451 [aauS] activates PLES_38461 [aauR] by phosphorylation.
* PLES_38461 [aauR] induces expression of ansB, PLES_38421 [gltL], PLES_38411 [gltK], PLES_38401 [gltJ] and PLES_38391 [gltI].
* L-Glutamate is linked to PLES_38451 [aauS] (relation type not given).
* PLES_48741 [regB] activates PLES_48731 [regA] by phosphorylation.
* PLES_48731 [regA] induces expression of nirM, PLES_48101 [UQCRFS1], PLES_48091 [CYTB], PLES_48081 [CYC1], PLES_08381 [ccoN] group (PLES_08381 [ccoN], PLES_34681 [ccoN], PLES_37711 [ccoN], PLES_37741 [ccoN]), PLES_37721 [ccoO]/PLES_37751 [ccoO], PLES_37731 [ccoP]/PLES_37761 [ccoP], cioA and cioB.
* PLES_22411 [sagS] activates PLES_17191 [hptB] by phosphorylation.
* PLES_17191 [hptB] activates PLES_17181 [hsbR] by phosphorylation.
* PLES_17181 [hsbR] inhibits PLES_17171 [hsbA] by phosphorylation.
* PLES_17171 [hsbA] inhibits flgM.
* flgM inhibits fliA.
* PLES_37161 [two-component system, sensor histidine kinase] activates PLES_17191 [hptB] by phosphorylation.
* PLES_33471 [two-component system, sensor histidine kinase] activates PLES_17191 [hptB] by phosphorylation.

Genes
* phoR (PLES_57561): two-component sensor PhoR [K07636; EC 2.7.13.3]
* phoB (PLES_57551): two-component response regulator PhoB [K07657]
* phoA (PLES_17701): alkaline phosphatase [K01077; EC 3.1.3.1]
* PLES_10671: putative phosphatase or phosphodiesterase [K01113; EC 3.1.3.1]
* PLES_27461: putative ABC-type periplasmic phosphate-binding protein [K02040]
* pstS (PLES_57641): phosphate ABC transporter, periplasmic phosphate-binding protein, PstS [K02040]
* phoQ (PLES_41411): two-component sensor PhoQ [K07637; EC 2.7.13.3]
* phoP (PLES_41421): two-component response regulator PhoP [K07660]
* PLES_01911: probable acid phosphatase [K09474; EC 3.1.3.2]
* envZ (PLES_55931): two-component sensor EnvZ [K07638; EC 2.7.13.3]
* ompR (PLES_55941): two-component response regulator OmpR [K07659]
* PLES_18631: probable two-component response regulator [K07662]
* PLES_41631: probable two-component sensor [K07639; EC 2.7.13.3]
* PLES_41641: probable two-component response regulator [K07661]
* mucD (PLES_45771): serine protease MucD precursor [K04771; EC 3.4.21.107]
* creC (PLES_04601): two-component sensor CreC [K07641; EC 2.7.13.3]
* creB (PLES_04591): two-component response regulator CreB [K07663]
* PLES_27661: probable Resistance-Nodulation-Cell Division (RND) efflux membrane fusion protein precursor [K07799]
* PLES_27671: probable Resistance-Nodulation-Cell Division (RND) efflux transporter [K07788]
* PLES_27681: probable Resistance-Nodulation-Cell Division (RND) efflux transporter [K07789]
* PLES_14811: putative aminotransferease [K07806; EC 2.6.1.87]
* copS (PLES_22621): two-component sensor, CopS [K07644; EC 2.7.13.3]
* PLES_27711: probable two-component sensor [K07644; EC 2.7.13.3]
* PLES_39761: probable two-component sensor [K07644; EC 2.7.13.3]
* PLES_52721: probable two-component sensor [K07644; EC 2.7.13.3]
* copR (PLES_22631): two-component response regulator, CopR [K07665]
* PLES_27721: probable two-component response regulator [K07665]
* PLES_39771: probable two-component response regulator [K07665]
* irlR (PLES_52711): two-component response regulator [K07665]
* PLES_28161: probable two-component sensor [K07645; EC 2.7.13.3]
* pmrB (PLES_51621): PmrB: two-component regulator system signal sensor kinase PmrB [K07645; EC 2.7.13.3]
* PLES_28171: probable two-component response regulator [K07666]
* pmrA (PLES_51611): PmrA: two-component regulator system response regulator PmrA [K07666]
* fliC (PLES_42291): flagellin type B [K02406]
* fliA (PLES_39581): sigma factor FliA [K02405]
* motC (PLES_39531): MotC [K02556]
* motA (PLES_53401): chemotaxis protein MotA [K02556]
* kdpD (PLES_36911): two-component sensor KdpD [K07646; EC 2.7.13.3]
* kdpE (PLES_36901): two-component response regulator KdpE [K07667]
* kdpA (PLES_36941): potassium-transporting ATPase, A chain [K01546]
* kdpB (PLES_36931): potassium-transporting ATPase, B chain [K01547; EC 7.2.2.6]
* kdpC (PLES_36921): potassium-transporting ATPase, C chain [K01548]
* PLES_45861: probable two-component sensor [K07649; EC 2.7.13.3]
* PLES_45871: probable two-component response regulator [K07774]
* PLES_31181: putative integral membrane protein [K07793]
* PLES_45911: conserved hypothetical protein [K07793]
* PLES_31171: hypothetical protein [K07794]
* PLES_45901: hypothetical protein [K07794]
* PLES_31161: hypothetical protein [K07795]
* PLES_45891: hypothetical protein [K07795]
* PLES_01131: putative cytochrome oxidase assembly protein [K02259; EC 1.17.99.9]
* dnaA (PLES_00001): chromosomal replication initiator protein DnaA [K02313]
* PLES_43961: hypothetical protein [K14205; EC 2.3.2.3]
* PLES_35301: probable two-component sensor [K18072; EC 2.7.13.3]
* PLES_35291: probable two-component response regulator [K18073]
* PLES_01901: probable porin [K18093; EC 3.4.21.-]
* opdB (PLES_24041): proline porin OpdB [K18093; EC 3.4.21.-]
* oprD (PLES_43561): Basic amino acid, basic peptide and imipenem outer membrane porin OprD precursor [K18093; EC 3.4.21.-]
* PLES_33041: Resistance-Nodulation-Cell Division (RND) multidrug efflux membrane fusion protein precursor [K18094]
* PLES_33051: Resistance-Nodulation-Cell Division (RND) multidrug efflux transporter [K18095]
* PLES_45941: hypothetical protein [K18346]
* pfeS (PLES_24171): two-component sensor PfeS [K19609; EC 2.7.13.3]
* PLES_43861: two-component sensor [K19609; EC 2.7.13.3]
* pfeR (PLES_24181): two-component response regulator PfeR [K19610]
* PLES_43871: two-component response regulator [K19610]
* pfeA (PLES_24161): Ferric enterobactin receptor, outer membrane protein PfeA precursor [K19611]
* pirA (PLES_43851): ferric enterobactin receptor PirA [K19611]
* PLES_15411: probable malic enzyme [K00027; EC 1.1.1.38]
* algZ (PLES_56561): alginate biosynthesis protein AlgZ/FimS [K08082; EC 2.7.13.3]
* algR (PLES_56551): alginate biosynthesis regulatory protein AlgR [K08083]
* algD (PLES_14931): GDP-mannose 6-dehydrogenase AlgD [K00066; EC 1.1.1.132]
* narX (PLES_11001): two-component sensor NarX [K07673; EC 2.7.13.3]
* narL (PLES_10991): two-component response regulator NarL [K07684]
* PLES_29261: probable transcriptional regulator [K07684]
* narG (PLES_11031): respiratory nitrate reductase alpha chain [K00370; EC 1.7.5.1, 1.7.99.-]
* narH (PLES_11041): respiratory nitrate reductase beta chain [K00371; EC 1.7.5.1, 1.7.99.-]
* narI (PLES_11061): respiratory nitrate reductase gamma chain [K00374; EC 1.7.5.1, 1.7.99.-]
* narJ (PLES_11051): respiratory nitrate reductase delta chain [K00373]
* PLES_08961: probable response regulator [K07687]
* PLES_12681: probable two-component response regulator [K07687]
* PLES_21651: probable transcriptional regulator [K07687]
* gacS (PLES_43881): sensor/response regulator hybrid [K07678; EC 2.7.13.3]
* gacA (PLES_26021): response regulator GacA [K07689]
* rsmA (PLES_44111): RsmA, regulator of secondary metabolites [K03563]
* two-compo (PLES_10301): probable two-component sensor [K07679; EC 2.7.13.3]
* PLES_27111: probable sensor/response regulator hybrid [K07679; EC 2.7.13.3]
* PLES_00331: probable two-component response regulator [K07690]
* rocA1 (PLES_10271): two-component response regulator RocA1 [K07690]
* PLES_20151: probable two-component response regulator [K07690]
* pprA (PLES_46731): two-component sensor PprA [K27076; EC 2.7.13.3]
* pprB (PLES_46761): two-component response regulator, PprB [K27077]
* PLES_50341: hypothetical protein [K27078]
* PLES_50351: hypothetical protein [K27078]
* PLES_50361: hypothetical protein [K27078]
* PLES_50391: hypothetical protein [K27078]
* PLES_50371: probable pili assembly chaperone [K07346]
* cupB3 (PLES_08921): usher CupB3 [K07347]
* cupA3 (PLES_31971): usher CupA3 [K07347]
* cupC3 (PLES_43311): usher CupC3 [K07347]
* PLES_50381: putative type 1 pili usher protein CsuD [K07347]
* flp (PLES_46871): Type IVb pilin, Flp [K02651]
* rcpC (PLES_46851): RcpC [K02279]
* rcpA (PLES_46841): RcpA [K02280]
* tadZ (PLES_46831): TadZ [K02282]
* tadA (PLES_46821): TadA ATPase [K02283; EC 7.4.2.8]
* tadB (PLES_46811): TadB [K12510]
* tadC (PLES_46801): TadC [K12511]
* tadD (PLES_46791): TadD [K27079]
* tadG (PLES_46771): TadG [K27080]
* glnD (PLES_13771): protein-PII uridylyltransferase [K00990; EC 2.7.7.59]
* ntrB (PLES_55141): two-component sensor NtrB [K07708; EC 2.7.13.3]
* ntrC (PLES_55151): two-component response regulator NtrC [K07712]
* PLES_02921: probable glutamine synthetase [K01915; EC 6.3.1.2]
* spuB (PLES_02941): probable glutamine synthetase [K01915; EC 6.3.1.2]
* PLES_17081: putative glutamine synthetase [K01915; EC 6.3.1.2]
* PLES_32821: probable glutamine synthetase [K01915; EC 6.3.1.2]
* PLES_37631: putative glutamine synthetase [K01915; EC 6.3.1.2]
* glnA (PLES_55091): glutamine synthetase [K01915; EC 6.3.1.2]
* PLES_59041: probable glutamine synthetase [K01915; EC 6.3.1.2]
* PLES_59181: probable glutamine synthetase [K01915; EC 6.3.1.2]
* cbrB (PLES_51111): two-component response regulator CbrB [K07713]
* PLES_33211: putative short-chain fatty acid transporter [K02106]
* PLES_10521: probable acyl-CoA thiolase [K00626; EC 2.3.1.9]
* PLES_27411: probable acyl-CoA thiolase [K00626; EC 2.3.1.9]
* atoB (PLES_33221): acetyl-CoA acetyltransferase [K00626; EC 2.3.1.9]
* PLES_35931: probable acyl-CoA thiolase [K00626; EC 2.3.1.9]
* PLES_51701: probable acyl-CoA thiolase [K00626; EC 2.3.1.9]
* PLES_55571: probable two-component sensor [K10125; EC 2.7.13.3]
* PLES_59081: probable two-component sensor [K10125; EC 2.7.13.3]
* PLES_55581: probable two-component response regulator [K10126]
* PLES_59071: probable two-component response regulator [K10126]
* PLES_01201: probable dicarboxylate transporter [K11103]
* dctA (PLES_41381): C4-dicarboxylate transport protein [K11103]
* pilS (PLES_49291): two-component sensor PilS [K02668; EC 2.7.13.3]
* pilR (PLES_49301): two-component response regulator PilR [K02667]
* rpoN (PLES_48411): RNA polymerase sigma-54 factor [K03092]
* pilA (PLES_49071): type 4 fimbrial precursor PilA [K02650]
* PLES_58801: probable two-component sensor [K11383; EC 2.7.13.3]
* algB (PLES_58791): two-component response regulator AlgB [K11384]
* PLES_01761: probable chemotaxis protein methyltransferase [K00575; EC 2.1.1.80]
* PLES_17161: probable chemotaxis protein methyltransferase [K00575; EC 2.1.1.80]
* aer2 (PLES_01771): aerotaxis transducer Aer2 [K03406]
* PLES_01811: probable chemotaxis transducer [K03406]
* PLES_21441: probable chemotaxis transducer [K03406]
* PLES_24501: probable chemotaxis transducer [K03406]
* PLES_24521: probable chemotaxis transducer [K03406]
* PLES_27211: probable chemotaxis transducer [K03406]
* PLES_27311: probable chemotaxis transducer [K03406]
* PLES_33931: probable chemotaxis transducer [K03406]
* PLES_36811: probable chemotaxis transducer [K03406]
* PLES_37191: probable chemotaxis transducer [K03406]
* PLES_39901: probable chemotaxis transducer [K03406]
* PLES_40611: probable chemotaxis transducer [K03406]
* PLES_46701: probable chemotaxis transducer [K03406]
* pctC (PLES_46881): chemotactic transducer PctC [K03406]
* PLES_49011: probable chemotaxis transducer [K03406]
* PLES_50181: probable chemotaxis transducer [K03406]
* PLES_52291: probable chemotaxis transducer [K03406]
* PLES_53011: probable chemotaxis transducer [K03406]
* PLES_54621: probable chemotaxis transducer [K03406]
* aer (PLES_37681): aerotaxis receptor Aer [K03776]
* PLES_01781: probable purine-binding chemotaxis protein [K03408]
* PLES_39491: probable purine-binding chemotaxis protein [K03408]
* PLES_39501: putative CheW domain protein [K03408]
* PLES_01791: probable two-component sensor [K03407; EC 2.7.13.3]
* PLES_39551: probable two-component sensor [K03407; EC 2.7.13.3]
* PLES_01801: probable two-component response regulator [K03413]
* cheY (PLES_39571): two-component response regulator CheY [K03413]
* PLES_01741: probable methylesterase [K03412; EC 3.1.1.61, 3.5.1.44]
* PLES_39541: probable methyltransferase [K03412; EC 3.1.1.61, 3.5.1.44]
* PLES_17151: probable chemotaxis protein [K03415]
* pilK (PLES_04101): methyltransferase PilK [K02661]
* pilJ (PLES_04091): twitching motility protein PilJ [K02660]
* pilI (PLES_04081): twitching motility protein PilI [K02659]
* chpA (PLES_04111): still frameshift probable component of chemotactic signal transduction system [K06596]
* pilG (PLES_04061): twitching motility protein PilG [K02657]
* pilH (PLES_04071): twitching motility protein PilH [K02658]
* chpB (PLES_04121): probable methylesterase [K06597]
* chpC (PLES_04131): probable chemotaxis protein [K06598]
* wspC (PLES_12761): probable protein methyltransferase [K13486]
* wspA (PLES_12741): probable chemotaxis transducer [K13487]
* wspB (PLES_12751): hypothetical protein [K13488]
* wspD (PLES_12771): CheW domain protein [K13489]
* wspR (PLES_12811): probable two-component response regulator [K11444; EC 2.7.7.65]
* PLES_11951: putative TRAP-type C4-dicarboxylate transport [K11688]
* PLES_44321: probable C4-dicarboxylate-binding periplasmic protein [K11688]
* PLES_50011: probable c4-dicarboxylate-binding protein [K11688]
* PLES_55591: probable c4-dicarboxylate-binding protein [K11688]
* PLES_11941: putative TRAP-type C4-dicarboxylate transport protein [K11689]
* PLES_44311: probable C4-dicarboxylate transporter [K11689]
* PLES_55601: probable dicarboxylate transporter [K11689]
* PLES_11931: probable transporter [K11690]
* PLES_44301: probable C4-dicarboxylate transporter [K11690]
* PLES_55611: probable C4-dicarboxylate transporter [K11690]
* fleQ (PLES_42241): transcriptional regulator FleQ [K10941]
* fleS (PLES_42231): two-component sensor [K10942; EC 2.7.13.3]
* fleR (PLES_42221): two-component response regulator [K10943]
* PLES_38451: probable two-component sensor [K17060; EC 2.7.13.3]
* PLES_38461: probable two-component response regulator [K17061]
* PLES_38421: probable ATP-binding component of ABC transporter [K10004; EC 7.4.2.1]
* PLES_38411: probable permease of ABC transporter [K10002]
* PLES_38401: probable permease of ABC transporter [K10003]
* PLES_38391: probable binding protein component of ABC transporter [K10001]
* ansB (PLES_38441): glutaminase-asparaginase [K05597; EC 3.5.1.38]
* PLES_02711: probable transcriptional regulator [K10914]
* vfr (PLES_06311): transcriptional regulator Vfr [K10914]
* PLES_22541: putative transcriptional regulator [K10914]
* PLES_36891: putative glutaminase [K01425; EC 3.5.1.2]
* PLES_48741: probable two-component sensor [K15011; EC 2.7.13.3]
* PLES_48731: probable two-component response regulator [K15012]
* PLES_48101: probable iron-sulfur protein [K00411; EC 7.1.1.8]
* PLES_48091: probable cytochrome b [K00412]
* PLES_48081: probable cytochrome c1 precursor [K00413]
* nirM (PLES_05151): cytochrome c-551 precursor [K08738]
* PLES_08381: cytochrome c oxidase subunit (cbb3-type) [K00404; EC 7.1.1.9]
* PLES_34681: probable cytochrome oxidase subunit [K00404; EC 7.1.1.9]
* PLES_37711: probable cytochrome oxidase subunit (cbb3-type) [K00404; EC 7.1.1.9]
* PLES_37741: probable cytochrome oxidase subunit (cbb3-type) [K00404; EC 7.1.1.9]
* PLES_37721: probable cytochrome c oxidase subunit [K00405]
* PLES_37751: probable cytochrome c oxidase subunit [K00405]
* PLES_37731: probable cytochrome c [K00406]
* PLES_37761: probable cytochrome c [K00406]
* cioA (PLES_10471): cyanide insensitive terminal oxidase [K00425; EC 7.1.1.7]
* cioB (PLES_10481): cyanide insensitive terminal oxidase [K00426; EC 7.1.1.7]
* PLES_07831: probable outer membrane protein precursor [K12340]
* PLES_49761: probable outer membrane protein precursor [K12340]
* PLES_53621: probable outer membrane protein precursor [K12340]
* ptpA (PLES_20841): phosphotyrosine protein phosphatase [K25307; EC 3.1.3.48]
* rhlI (PLES_15361): autoinducer synthesis protein RhlI [K13061; EC 2.3.1.184]
* PLES_04681: probable sigma-70 factor, ECF subfamily [K23514]
* PLES_10781: probable sigma-70 factor, ECF subfamily [K23514]
* foxI (PLES_28281): ECF sigma factor FoxI [K23514]
* PLES_32711: probable sigma-70 factor, ECF subfamily [K23514]
* PLES_34121: probable sigma-70 factor, ECF subfamily [K23514]
* PLES_01511: probable transmembrane sensor [K07165]
* PLES_04671: probable transmembrane sensor [K07165]
* PLES_10771: probable transmembrane sensor [K07165]
* PLES_16521: probable transmembrane sensor [K07165]
* foxR (PLES_28291): Anti-sigma factor FoxR [K07165]
* PLES_32271: probable transmembrane sensor [K07165]
* PLES_32701: probable transmembrane sensor [K07165]
* PLES_34131: probable transmembrane sensor [K07165]
* PLES_38811: probable transmembrane sensor [K07165]
* PLES_52811: probable transmembrane sensor [K07165]
* PLES_22411: probable sensor/response regulator hybrid [K20973; EC 2.7.13.3]
* PLES_37161: probable sensor/response regulator hybrid [K20974; EC 2.7.13.3]
* PLES_33471: probable two-component sensor [K20975; EC 2.7.13.3]
* PLES_17191: putative histidine-containing phosphotransfer (HPt) domain [K20976]
* PLES_17181: probable two-component response regulator [K20977]
* PLES_17171: putative anti-sigma F factor antagonist [K20978]
* flgM (PLES_17131): FlgM [K02398]
